# Cardiolipin Biosynthesis CL(18:4(6Z,9Z,12Z,15Z)/20:5(5Z,8Z,11Z,14Z,17Z)/18:2(9Z,12Z)/20:5(5Z,8Z,11Z,14Z,17Z)) (SMP0660897)

Organism: Rattus norvegicus
Category: Metabolite Pathway / Metabolic

## Summary
Cardiolipin (CL) is an important component of the inner mitochondrial membrane where it constitutes about 20% of the total lipid composition. It is essential for the optimal function of numerous enzymes that are involved in mitochondrial energy metabolism (Wikipedia). Cardiolipin biosynthesis occurs mainly in the mitochondria, but there also exists an alternative synthesis route for CDP-diacylglycerol that takes place in the endoplasmic reticulum. This second route may supplement this pathway. All membrane-localized enzymes are coloured dark green in the image. First, dihydroxyacetone phosphate (or glycerone phosphate) from glycolysis is used by the cytosolic enzyme glycerol-3-phosphate dehydrogenase [NAD(+)] to synthesize sn-glycerol 3-phosphate. Second, the mitochondrial outer membrane enzyme glycerol-3-phosphate acyltransferase esterifies an acyl-group to the sn-1 position of sn-glycerol 3-phosphate to form 1-acyl-sn-glycerol 3-phosphate (lysophosphatidic acid or LPA). Third, the enzyme 1-acyl-sn-glycerol-3-phosphate acyltransferase converts LPA into phosphatidic acid (PA or 1,2-diacyl-sn-glycerol 3-phosphate) by esterifying an acyl-group to the sn-2 position of the glycerol backbone. PA is then transferred to the inner mitochondrial membrane to continue cardiolipin synthesis. Fourth, magnesium-dependent phosphatidate cytidylyltransferase catalyzes the conversion of PA into CDP-diacylglycerol. Fifth, CDP-diacylglycerol--glycerol-3-phosphate 3-phosphatidyltransferase synthesizes phosphatidylglycerophosphate (PGP). Sixth, phosphatidylglycerophosphatase and protein-tyrosine phosphatase dephosphorylates PGP to form phosphatidylglycerol (PG). Last, cardiolipin synthase catalyzes the synthesis of cardiolipin by transferring a phosphatidyl group from a second CDP-diacylglycerol to PG. It requires a divalent metal cation cofactor.

## References
PMID 15057822, PMID 22673903, PMID 15489334, PMID 15632090